One subsystem of Lactobacillus casei T71499 (Tjmoutinho/Lactobacillus), a genome-scale metabolic model of Lacticaseibacillus casei T71499: 15 reactions and 16 genes.
The model file names no subsystems; reactions are grouped by the subsystem or pathway that their identifiers have in BiGG, VMH, KEGG or MetaCyc, so a group may be only a fragment of its pathway.

- 2-Oxoglutarate + L-histidinol-phosphate ⇌ L-Glutamate + imidazole acetol-phosphate in the cytosol. 5-Amino-2-oxopentanoate:2-oxoglutarate aminotransferase (EC 2.6.1.9), encoded by 1051658_._3_._peg_._1509 or 1051658_._3_._peg_._1520.
- H2O + N-Formyl-L-glutamate ⇌ L-Glutamate + Formate in the cytosol. N-Formyl-L-glutamate amidohydrolase (EC 3.5.1.68), encoded by 1051658_._3_._peg_._1635.
- L-Glutamate + Formamide → H2O + N-Formimino-L-glutamate in the cytosol. N-Formimino-L-glutamate formiminohydrolase (EC 3.5.3.8), encoded by 1051658_._3_._peg_._1833.
- L-Glutamate + 5-Formiminotetrahydrofolate ⇌ Tetrahydrofolate + N-Formimino-L-glutamate in the cytosol. 5-Formiminotetrahydrofolate:L-glutamate N-formiminotransferase (EC 2.1.2.5), encoded by 1051658_._3_._peg_._1708.
- H2O + N-Formyl-L-aspartate ⇌ L-Aspartate + Formate in the cytosol. N-Formyl-L-aspartate amidohydrolase (EC 3.5.1.15, 3.5.1.8), encoded by 1051658_._3_._peg_._2819.
- ATP + PRPP → PPi + H+ + Phosphoribosyl-ATP in the cytosol. 1-(5-phospho-D-ribosyl)-ATP:diphosphate phospho-alpha-D-ribosyl-transferase (EC 2.4.2.17), encoded by 1051658_._3_._peg_._1518.
- H2O + Phosphoribosyl-ATP → PPi + 2 H+ + Phosphoribosyl-AMP in the cytosol. Phosphoribosyl-ATP pyrophosphohydrolase (EC 3.6.1.31), encoded by 1051658_._3_._peg_._1510 and 1051658_._3_._peg_._1511.
- H2O + Phosphoribosyl-AMP ⇌ phosphoribosylformiminoaicar-phosphate in the cytosol. 1-(5-phospho-D-ribosyl)-AMP 1,6-hydrolase (EC 3.5.4.19), encoded by 1051658_._3_._peg_._1510 and 1051658_._3_._peg_._1511.
- H+ + phosphoribosylformiminoaicar-phosphate ⇌ phosphoribulosylformimino-AICAR-phosphate in the cytosol. N-(5'-Phospho-D-ribosylformimino)-5-amino-1- (5''-phospho-D-ribosyl)-4-imidazolecarboxamide ketol-isomerase (EC 5.3.1.16), encoded by 1051658_._3_._peg_._1513.
- L-Glutamine + phosphoribulosylformimino-AICAR-phosphate → L-Glutamate + 2 H+ + D-erythro-imidazol-glycerol-phosphate + AICAR in the cytosol. Imidazole-glycerol-3-phosphate synthase (EC 2.4.2.-, 4.1.3.-, 4.3.2.10), encoded by 1051658_._3_._peg_._1512.
- D-erythro-imidazol-glycerol-phosphate → H2O + imidazole acetol-phosphate in the cytosol. D-erythro-1-(Imidazol-4-yl)glycerol 3-phosphate hydro-lyase (EC 4.2.1.19), encoded by 1051658_._3_._peg_._1515 or 1051658_._3_._peg_._634.
- H2O + L-histidinol-phosphate → Phosphate + L-Histidinol in the cytosol. L-Histidinol-phosphate phosphohydrolase (EC 3.1.3.15), encoded by 1051658_._3_._peg_._1240.
- NAD + L-Histidinol ⇌ NADH + H+ + L-Histidinal in the cytosol. L-Histidinol:NAD+ oxidoreductase (EC 1.1.1.23), encoded by 1051658_._3_._peg_._1516 or 1051658_._3_._peg_._1516.
- H2O + NAD + L-Histidinal → NADH + 2 H+ + L-Histidine in the cytosol. L-Histidinal:NAD+ oxidoreductase (EC 1.1.1.23), encoded by 1051658_._3_._peg_._1516 or 1051658_._3_._peg_._1516.
- H2O + Anserine ⇌ beta-Alanine + 1-Methylhistidine in the cytosol. beta-Alanyl-N(pai)-methyl-L-histidine hydrolase (EC 3.4.13.20, 3.4.13.5), encoded by 1051658_._3_._peg_._869.

Genes: 1051658_._3_._peg_._1509, 1051658_._3_._peg_._1520, 1051658_._3_._peg_._1518, 1051658_._3_._peg_._1240, 1051658_._3_._peg_._1516, 1051658_._3_._peg_._1635, 1051658_._3_._peg_._1510, 1051658_._3_._peg_._1511, 1051658_._3_._peg_._869, 1051658_._3_._peg_._1513, 1051658_._3_._peg_._2819, 1051658_._3_._peg_._1512, 1051658_._3_._peg_._1833, 1051658_._3_._peg_._1515, 1051658_._3_._peg_._634, 1051658_._3_._peg_._1708

Subsystem: Histidine metabolism